Purine metabolism (De novo) in an organism or community that the file does not name
Subsystem of SRR9219816.asm1 (Gibbons-Lab/2021_microbiome_course_data), a genome-scale metabolic model of an organism or community that the file does not name. It holds 3 reactions and 4 genes.
The model file names no subsystems; reactions are grouped by the subsystem or pathway that their identifiers have in BiGG, VMH, KEGG or MetaCyc, so a group may be only a fragment of its pathway.

1. Phosphoribosylamine---glycine ligase, EC 6.3.4.13
   ATP + Glycine + 5-Phospho-beta-D-ribosylamine <-> ADP + N1-(5-Phospho-D-ribosyl)glycinamide + H+ + Phosphate  (cytosol)
   Genes: k141_44_42
   KEGG R04144; MetaNetX MNXR103139

2. Phosphoribosylformylglycinamidine cyclo-ligase, EC 6.3.3.1
   ATP + 2-(Formamido)-N1-(5-phospho-D-ribosyl)acetamidine -> ADP + 5-amino-1-(5-phospho-D-ribosyl)imidazole + Phosphate + H+  (cytosol)
   Genes: k141_44_39
   Rhea 23032, 23033; MetaNetX MNXR138720

3. Phosphoribosylaminoimidazole carboxylase  ATP dependent
   5-amino-1-(5-phospho-D-ribosyl)imidazole + ATP + CO2 + H2O -> 5-amino-1-(5-phospho-D-ribosyl)imidazole-4-carboxylate + ADP + 2 H+ + Phosphate  (cytosol)
   Genes: k141_44_30 and k141_44_31
   MetaNetX MNXR95643